Folate biosynthesis in Lactobacillus iners
Subsystem of Lactobacillus iners LactinV 11V1-d (Tjmoutinho/Lactobacillus), a genome-scale metabolic model of Lactobacillus iners. It holds 10 reactions and 8 genes.
The model file names no subsystems; reactions are grouped by the subsystem or pathway that their identifiers have in BiGG, VMH, KEGG or MetaCyc, so a group may be only a fragment of its pathway.

1. 2-amino-4-hydroxy-6-(D-erythro-1,2,3-trihydroxypropyl)-7,8-dihydropteridine glycolaldehyde-lyase (rxn02504_c), EC 4.1.2.25
   Dihydroneopterin <=> Glycolaldehyde + 6-hydroxymethyl dihydropterin  (cytosol)
   Genes: 879300_._3_._peg_._1191

2. ATP:2-amino-4-hydroxy-6-hydroxymethyl-7,8-dihydropteridine 6'-pyrophosphotransferase (rxn02503_c), EC 2.7.6.3
   ATP + 6-hydroxymethyl dihydropterin <=> AMP + H+ + 2-Amino-4-hydroxy-6-hydroxymethyl-7-8-dihydropteridinediphosphate  (cytosol)
   Genes: 879300_._3_._peg_._1190

3. 2-amino-4-hydroxy-6-hydroxymethyl-7,8-dihydropteridine-diphosphate:4-aminobenzoate 2-amino-4-hydroxydihydropteridine-6-methenyltransferase (rxn02201_c), EC 2.5.1.15
   ABEE + 2-Amino-4-hydroxy-6-hydroxymethyl-7-8-dihydropteridinediphosphate => PPi + H+ + Dihydropteroate  (cytosol)
   Genes: 879300_._3_._peg_._1177 or 879300_._3_._peg_._1185

4. 2-amino-4-hydroxy-6-hydroxymethyl-7,8-dihydropteridine:4-aminobenzoate 2-amino-4-hydroxydihydropteridine-6-methenyltransferase (rxn02200_c), EC 2.5.1.15
   ABEE + 6-hydroxymethyl dihydropterin <=> H2O + Dihydropteroate  (cytosol)
   Genes: 879300_._3_._peg_._1177 or 879300_._3_._peg_._1185

5. 7,8-dihydropteroate:L-glutamate ligase (ADP-forming) (rxn01603_c), EC 6.3.2.12, 6.3.2.17
   ATP + L-Glutamate + Dihydropteroate => ADP + Phosphate + H+ + Dihydrofolate  (cytosol)
   Genes: (879300_._3_._peg_._1188 or 879300_._3_._peg_._206 or 879300_._3_._peg_._207) and (879300_._3_._peg_._1188 or 879300_._3_._peg_._206 or 879300_._3_._peg_._207)

6. GTP 8,9-hydrolase (rxn00302_c), EC 3.5.4.16
   H2O + GTP => Formamidopyrimidine nucleoside triphosphate  (cytosol)
   Genes: 879300_._3_._peg_._1189

7. formamidopyrimidine nucleoside triphosphate amidohydrolase (rxn03419_c), EC 3.5.4.16
   H2O + Formamidopyrimidine nucleoside triphosphate <=> Formate + H+ + 2,5-Diaminopyrimidine nucleoside triphosphate  (cytosol)
   Genes: 879300_._3_._peg_._1189

8. 2,5-Diaminopyrimidine nucleoside triphosphate mutase (rxn03421_c), EC 3.5.4.16
   2,5-Diaminopyrimidine nucleoside triphosphate <=> 2,5-Diamino-6-(5'-triphosphoryl-3',4'-trihydroxy-2'-oxopentyl)- amino-4-oxopyrimidine  (cytosol)
   Genes: 879300_._3_._peg_._1189

9. 2-Amino-4-hydroxy-6-(erythro-1,2,3-trihydroxypropyl) dihydropteridine triphosphate hydrolase (rxn03174_c), EC 3.5.4.16
   2,5-Diamino-6-(5'-triphosphoryl-3',4'-trihydroxy-2'-oxopentyl)- amino-4-oxopyrimidine => H2O + 7,8-Dihydroneopterin 3'-triphosphate  (cytosol)
   Genes: 879300_._3_._peg_._1189

10. Tetrahydrofolate:L-glutamate gamma-ligase (ADP-forming) (rxn00689_c), EC 6.3.2.17
   ATP + L-Glutamate + Tetrahydrofolate => ADP + Phosphate + H+ + THF-L-glutamate  (cytosol)
   Genes: (879300_._3_._peg_._1188 or 879300_._3_._peg_._206 or 879300_._3_._peg_._207) and (879300_._3_._peg_._1188 or 879300_._3_._peg_._206 or 879300_._3_._peg_._207)